Cardiolipin Biosynthesis CL(12:0/12:0/15:1(9Z)/25:0) (SMP0005148, PW005946)

Organism: Saccharomyces cerevisiae
Category: Metabolic

Summary:
The biosynthesis of cardiolipin (CL) begins in the endoplasmic reticulum. Glycerone phosphate interacts with an NADPH resulting in the release of NADP and glycerol 3-phosphate. Glycerol 3-phosphate reacts with glycerol-3-phosphate O-acyltransferase resulting in the release of 1-acyl-sn-glycerol 3-phosphate (lysophosphatidic acid or LysoPA). The resulting compound reacts with an acyl-CoA via lysophosphatidate acyltransferase, resulting in the release of a phosphatidic acid (PA or 1,2-diacyl-sn-glycerol 3-phosphate). Phosphatidic acid is transported to the mitochondrial outer membrane. Once in, it gets transported into the mitochondrial inner membrane. The phosphatidic acid reacts with cytidine triphosphate through a phosphatidate cytidyltransferase resulting in the release of a CDP-diacylglycerol (CDP-DG). The resulting compound reacts with a glycerol 3-phosphate through a CDP-diacylglycerol-glycerol-3-phosphate 3-phosphatidyltransferase resulting in the release of cytidine monophosphate and phosphatidylglycerophosphate (PGP). PGP reacts with phosphatidylglycerophosphatase GEP4 resulting in the release of phosphatidylglycerol (PG). PG reacts with a CDP-DG through a cardiolipin synthase resulting in the release of CL and cytidine monophosphate. Cardiolipin remodelling begins with the removal of an acyl chain to form 1-monolysocardiolipin (1-MLCL) via the lipase Cld1p. This is followed by the enzyme Taz1p transferring an acyl chain from a phospholipid (e.g. phosphatidylcholine) to reform cardiolipin.

Reactions:
1. Hydrogen Ion + Glycerone phosphate + NADPH => NADP + Glycerol 3-phosphate
2. (2E)-Hexadecenoyl-CoA + Glycerol 3-phosphate => Coenzyme A + 1-palmitoylglycerol 3-phosphate; enzyme: Glycerol-3-phosphate O-acyltransferase (GPT2, SCT1)
3. Palmityl-CoA + 1-palmitoylglycerol 3-phosphate => Coenzyme A + PA(12:0/12:0); enzyme: oleoyl-CoA: lysophosphatidate acyltransferase (LOA1, ALE1, TGL4, SLC1, TGL5)
4. Transport: PA(12:0/12:0) [Endoplasmic Reticulum] => PA(12:0/12:0) [Mitochondrial Outer Membrane]; transporter: ERMES COMPLEX (MMM1, MDM12, MDM10, MDM34)
5. Transport: PA(12:0/12:0) [Mitochondrial Outer Membrane] => PA(12:0/12:0) [Inner Membrane]; transporter: Ups1/Mdm35p heterodimer (UPS1, MDM35)
6. Cytidine triphosphate + Hydrogen Ion + PA(12:0/12:0) => CDP-DG(12:0/12:0) + Pyrophosphate; enzyme: Phosphatidate cytidylyltransferase (CDS1, TAM41); EC 2.7.7.41
7. CDP-DG(12:0/12:0) + Glycerol 3-phosphate => Cytidine monophosphate + PGP(12:0/12:0) + Hydrogen Ion; enzyme: CDP-diacylglycerol--glycerol-3-phosphate 3-phosphatidyltransferase (PGS1); EC 2.7.8.5
8. Water + PGP(12:0/12:0) => PG(12:0/12:0) + Phosphate; enzyme: Phosphatidylglycerophosphatase GEP4, mitochondrial (GEP4); EC 3.1.3.27
9. PG(12:0/12:0) + CDP-DG(15:1(9Z)/25:0) => Cytidine monophosphate + CL(12:0/12:0/15:1(9Z)/25:0) + Hydrogen Ion; enzyme: Cardiolipin synthase (CMP-forming) (CRD1); EC 2.7.8.41
10. CL(12:0/12:0/15:1(9Z)/25:0) => CL(12:0/12:0/15:1(9Z)/25:0) (the change is not specified)
11. CL(12:0/12:0/15:1(9Z)/25:0) => 1-MLCL(0:0/16:0/16:0/16:0); enzyme: lipase Cldp1 (CENPK1137D_3078)
12. 1-MLCL(0:0/16:0/16:0/16:0) => 2-MLCL(16:0/16:0/16:0/0:0)
13. 2-MLCL(16:0/16:0/16:0/0:0) => 2-MLCL(16:0/16:0/16:0/0:0) (the change is not specified)
14. 2-MLCL(16:0/16:0/16:0/0:0) => CL(12:0/12:0/15:1(9Z)/25:0); enzyme: transacylase Taz1p (CENPK1137D_1833)

Proteins:
Glycerol-3-phosphate O-acyltransferase 2 (GPT2, P36148); Glycerol-3-phosphate O-acyltransferase 1 (SCT1, P32784); acyl-CoA:lyso-phospholipid acyltransferase (ALE1, Q08548); Probable 1-acyl-sn-glycerol-3-phosphate acyltransferase (SLC1, P33333); Lipase 4 (TGL4, P36165); Lysophosphatidic acid:oleoyl-CoA acyltransferase 1 (LOA1, Q06508); Lipase 5 (TGL5, Q12043); CDP-diacylglycerol--glycerol-3-phosphate 3-phosphatidyltransferase (PGS1, P25578); Phosphatidate cytidylyltransferase, mitochondrial (TAM41, P53230); Phosphatidylglycerophosphatase GEP4, mitochondrial (GEP4, P38812); Protein UPS1, mitochondrial (UPS1, Q05776); Mitochondrial distribution and morphology protein 34 (MDM34, P53083); Phosphatidate cytidylyltransferase (CDS1, P38221); Mitochondrial distribution and morphology protein 35 (MDM35, O60200); Maintenance of mitochondrial morphology protein 1 (MMM1, P41800); Mitochondrial distribution and morphology protein 10 (MDM10, P18409); Mitochondrial distribution and morphology protein 12 (MDM12, Q92328); Cardiolipin synthase (CMP-forming) (CRD1, Q07560); lipase Cldp1 (CENPK1137D_3078, N1P9W4); transacylase Taz1p (CENPK1137D_1833, N1NWI7)

Metabolites:
(2E)-Hexadecenoyl-CoA; 1-MLCL(0:0/16:0/16:0/16:0); 1-palmitoylglycerol 3-phosphate; 2-MLCL(16:0/16:0/16:0/0:0); CDP-DG(12:0/12:0); CDP-DG(15:1(9Z)/25:0); CL(12:0/12:0/15:1(9Z)/25:0); Coenzyme A; Cytidine monophosphate; Cytidine triphosphate; Glycerol 3-phosphate; Glycerone phosphate; Hydrogen Ion; NADP; NADPH; PA(12:0/12:0); PG(12:0/12:0); PGP(12:0/12:0); Palmityl-CoA; Phosphate; Pyrophosphate; Water